One subsystem of output_orthofinder_from_LF82 (PaulineGHG/aucomana), a genome-scale metabolic model of an organism or community that the file does not name: 8 reactions and 12 genes.

reaction | equation | compartment | EC | gene rule | PMID
enolase | 2-phospho-D-glycerate <-> H2O + phosphoenolpyruvate | cytosol | - | UTI89_C3148 | -
Pyruvate kinase II | H+ + phosphoenolpyruvate + ADP -> pyruvate + ATP | cytosol | - | (UTI89_C2058) or (UTI89_C1868) | -
phosphoglycerate mutase gpmB | 2-phospho-D-glycerate <-> 3-phospho-D-glycerate | cytosol | - | UTI89_C5168 | -
Phosphoglycerate kinase | 3-phospho-D-glycerate + ATP <-> 3-phospho-D-glyceroyl phosphate + ADP | cytosol | - | UTI89_C3309 | -
glyceraldehyde-3-phosphate dehydrogenase c | D-glyceraldehyde 3-phosphate + phosphate + NAD+ <-> H+ + 3-phospho-D-glyceroyl phosphate + NADH | cytosol | - | (UTI89_C1638) or (UTI89_C1975) | -
6-phosphofructokinase isozyme 2 | ATP + β-D-fructofuranose 6-phosphate -> H+ + ADP + β-D-fructose 1,6-bisphosphate | cytosol | - | (UTI89_C1916) or (UTI89_C4499) | -
Fructose-bisphosphate aldolase | β-D-fructose 1,6-bisphosphate <-> glycerone phosphate + D-glyceraldehyde 3-phosphate | cytosol | - | (UTI89_C3308) or (UTI89_C4005) | -
Triosephosphate isomerase | D-glyceraldehyde 3-phosphate <-> glycerone phosphate | cytosol | - | UTI89_C4503 | -

Subsystem: glycolysis IV (plant cytosol)